Path2Models BMID000000142663: Amino sugar and nucleotide sugar metabolism
Organism: Glaciecola psychrophila 170
35 reactions and 31 genes.
The model assigns no subsystems; reactions are grouped by the KEGG pathway of their KEGG reaction, so a group may be only a fragment of its pathway. Arrows are two-way because the pipeline did not curate directions.

1. GDP-L-fucose:NADP+ 4-oxidoreductase (3,5-epimerizing) (MNXR2597_i), EC 1.1.1.271
   H(+) + GDP-4-dehydro-6-deoxy-alpha-D-mannose(2-) + NADPH <-> GDP-beta-L-fucose(2-) + NADP(+)  (intracellular)
   Genes: C427_1059

2. UDP-N-acetylmuramate:NADP+ oxidoreductase (MNXR55988_i), EC 1.1.1.158
   H(+) + UDP-N-acetyl-3-O-(1-carboxylatovinyl)-alpha-D-glucosamine + NADPH <-> NADP(+) + UDP-N-acetyl-alpha-D-muramate  (intracellular)
   Genes: C427_5191

3. UDP-N-acetylmuramate:NADP+ oxidoreductase (MNXR56251_i), EC 1.1.1.158
   H(+) + NADH(2-) + UDP-N-acetyl-3-O-(1-carboxylatovinyl)-alpha-D-glucosamine <-> UDP-N-acetyl-alpha-D-muramate + NAD(+)  (intracellular)
   Genes: C427_5191

4. UDP-glucose:NAD+ 6-oxidoreductase (MNXR24865_i), EC 1.1.1.22
   H2O + UDP-D-glucose(2-) + 2 NAD(+) <-> 3 H(+) + 2 NADH(2-) + UDP-alpha-D-glucuronate(3-)  (intracellular)
   Genes: C427_1654

5. UDP-glucuronate 4-epimerase (MNXR5459_i), EC 5.1.3.6
   UDP-alpha-D-galacturonate <-> UDP-alpha-D-glucuronate(3-)  (intracellular)
   Genes: C427_4161

6. GDP-mannose 4,6-hydro-lyase (GDP-4-dehydro-6-deoxy-D-mannose-forming) (MNXR2783_i), EC 4.2.1.47
   H2O + GDP-4-dehydro-6-deoxy-alpha-D-mannose(2-) <-> GDP-alpha-D-mannose  (intracellular)
   Genes: C427_1057

7. UDP-glucose 4-epimerase (MNXR55998_i), EC 5.1.3.2
   UDP-D-glucose(2-) <-> UDP-alpha-D-galactose  (intracellular)
   Genes: C427_1622

8. UDP-glucose:alpha-D-galactose-1-phosphate uridylyltransferase (MNXR56013_i), EC 2.7.7.12
   alpha-D-galactose 1-phosphate(2-) + UDP-D-glucose(2-) <-> alpha-D-glucose 1-phosphate(2-) + UDP-alpha-D-galactose  (intracellular)
   Genes: C427_5101

9. alpha-D-Glucose 1-phosphate 1,6-phosphomutase (MNXR34277_i), EC 5.4.2.10, 5.4.2.2, 5.4.2.5, 5.4.2.6, 5.4.2.8
   alpha-D-glucose 6-phosphate(2-) <-> alpha-D-glucose 1-phosphate(2-)  (intracellular)
   Genes: C427_3209

10. UTP:alpha-D-glucose-1-phosphate uridylyltransferase (MNXR37123_i), EC 2.7.7.9
   H(+) + diphosphate(3-) + UDP-D-glucose(2-) <-> H(+) + UTP (3-) + alpha-D-glucose 1-phosphate(2-)  (intracellular)
   Genes: C427_1655

11. ATP:alpha-D-glucose-1-phosphate adenylyltransferase (MNXR33815_i), EC 2.7.7.27
   H(+) + ATP + alpha-D-glucose 1-phosphate(2-) <-> diphosphate(3-) + ADP-D-glucose  (intracellular)
   Genes: C427_4036

12. UTP:N-acetyl-alpha-D-glucosamine-1-phosphate uridylyltransferase (MNXR5200_i), EC 2.7.7.23
   H(+) + diphosphate(3-) + UDP-N-acetyl-alpha-D-glucosamine(2-) <-> H(+) + UTP (3-) + N-acetyl-alpha-D-glucosamine 1-phosphate(2-)  (intracellular)
   Genes: C427_0583

13. Acetyl-CoA:D-glucosamine-1-phosphate N-acetyltransferase (MNXR2417_i), EC 2.3.1.157
   H(+) + CoA + N-acetyl-alpha-D-glucosamine 1-phosphate(2-) <-> acetyl-CoA(4-) + alpha-D-glucosamine 1-phosphate(1-)  (intracellular)
   Genes: C427_0583

14. acetyl-CoA:D-glucosamine-6-phosphate N-acetyltransferase (MNXR375_i), EC 2.3.1.4
   H(+) + CoA + N-acetyl-D-glucosamine 6-phosphate <-> acetyl-CoA(4-) + 2-ammonio-2-deoxy-D-glucopyranose 6-phosphate(1-)  (intracellular)
   Genes: C427_0351 or C427_4377

15. L-glutamine:D-fructose-6-phosphate isomerase (deaminating) (MNXR37162_i), EC 2.6.1.16
   L-glutamine zwitterion + beta-D-fructofuranose 6-phosphate(2-) <-> 2-ammonio-2-deoxy-D-glucopyranose 6-phosphate(1-) + L-glutamate  (intracellular)
   Genes: C427_0581 or C427_4378 or C427_0353 or C427_2836

16. D-glucosamine-6-phosphate aminohydrolase (ketol isomerizing) (MNXR37125_i), EC 3.5.99.6
   H2O + 2-ammonio-2-deoxy-D-glucopyranose 6-phosphate(1-) <-> NH4(+) + beta-D-fructofuranose 6-phosphate(2-)  (intracellular)
   Genes: C427_0353 or C427_2836 or C427_0581 or C427_4378

17. alpha-D-Glucose 6-phosphate ketol-isomerase (MNXR35757_i), EC 5.3.1.9
   beta-D-fructofuranose 6-phosphate(2-) <-> alpha-D-glucose 6-phosphate(2-)  (intracellular)
   Genes: C427_0714

18. Protein-N(pai)-phosphohistidine:sugar N(pai)-phosphotransferase (MNXR15133_i), EC 2.7.1.69
   2 H(+) + alpha-D-glucose 6-phosphate(2-) + Protein histidine <-> D-glucopyranose + Protein N(pi)-phospho-L-histidine  (intracellular)
   Genes: C427_3197

19. Protein-N(pai)-phosphohistidine:sugar N(pai)-phosphotransferase (MNXR18215_i), EC 2.7.1.69
   2 H(+) + N-acetyl-beta-muramate 6-phosphate + Protein histidine <-> N-acetylmuramate + Protein N(pi)-phospho-L-histidine  (intracellular)
   Genes: C427_3197

20. ATP:alpha-D-glucose 6-phosphotransferase (MNXR14890_i), EC 2.7.1.1, 2.7.1.2
   H(+) + alpha-D-glucose 6-phosphate(2-) + ADP <-> ATP + alpha-D-glucose  (intracellular)
   Genes: C427_4551

21. Polyphosphate:D-glucose 6-phosphotransferase (MNXR14977_i), EC 2.7.1.63
   an oligophosphate + alpha-D-glucose <-> an oligophosphate + alpha-D-glucose 6-phosphate(2-)  (intracellular)
   Genes: C427_4551

22. N-Acetyl-D-glucosamine-6-phosphate amidohydrolase (MNXR542_i), EC 3.5.1.25
   H2O + N-acetyl-D-glucosamine 6-phosphate <-> acetate + 2-ammonio-2-deoxy-D-glucopyranose 6-phosphate(1-)  (intracellular)
   Genes: C427_0351 or C427_4377

23. D-Glucosamine 1-phosphate 1,6-phosphomutase (MNXR4183_i), EC 5.4.2.10, 5.4.2.2
   alpha-D-glucosamine 1-phosphate(1-) <-> 2-ammonio-2-deoxy-D-glucopyranose 6-phosphate(1-)  (intracellular)
   Genes: C427_3464

24. UTP:alpha-D-galactose-1-phosphate uridylyltransferase (MNXR55540_i), EC 2.7.7.10
   H(+) + diphosphate(3-) + UDP-alpha-D-galactose <-> H(+) + UTP (3-) + alpha-D-galactose 1-phosphate(2-)  (intracellular)
   Genes: C427_5101

25. ATP:D-galactose 1-phosphotransferase (MNXR32659_i), EC 2.7.1.6
   H(+) + alpha-D-galactose 1-phosphate(2-) + ADP <-> ATP + D-galactopyranose  (intracellular)
   Genes: C427_5099

26. CTP:N-acetylneuraminate cytidylyltransferase (MNXR1223_i), EC 2.7.7.43
   H(+) + diphosphate(3-) + CMP-N-acetyl-beta-neuraminate <-> N-acetylneuraminate + CTP(3-)  (intracellular)
   Genes: C427_3691

27. phosphoenolpyruvate:N-acetyl-D-mannosamine C-(1-carboxyvinyl)transferase (phosphate-hydrolysing, 2-carboxy-2-oxoethyl-forming) (MNXR59284_i), EC 2.5.1.56, 4.1.3.19
   H2O + N-acetyl-alpha-D-mannosamine + phosphoenolpyruvate <-> N-acetylneuraminate + phosphate  (intracellular)
   Genes: C427_3689

28. CTP:N-glycoloylneuraminate cytidylyltransferase (MNXR15600_i), EC 2.7.7.43
   H(+) + diphosphate(3-) + CMP-N-glycoloyl-beta-neuraminate(2-) <-> N-glycoloylneuraminate + CTP(3-)  (intracellular)
   Genes: C427_3691

29. Phosphoenolpyruvate:UDP-N-acetyl-D-glucosamine 1-carboxyvinyl-transferase (MNXR55980_i), EC 2.5.1.7
   UDP-N-acetyl-alpha-D-glucosamine(2-) + phosphoenolpyruvate <-> UDP-N-acetyl-3-O-(1-carboxylatovinyl)-alpha-D-glucosamine + phosphate  (intracellular)
   Genes: C427_5077

30. N-acetylmuramate 6-phosphate hydro-lyase (N-acetyl-D-glucosamine 6-phosphate forming) (MNXR393_i), EC 4.2.1.126
   (R)-lactate + N-acetyl-D-glucosamine 6-phosphate <-> N-acetyl-beta-muramate 6-phosphate + H2O  (intracellular)
   Genes: C427_4322

31. chitobiose N-acetylglucosaminohydrolase (MNXR5635_i), EC 3.2.1.52
   N,N'-diacetylchitobiose + H2O <-> 2 N-acetyl-D-glucosamine  (intracellular)
   Genes: C427_3121 or C427_4300 or C427_4326

32. D-Mannitol:NAD+ 2-oxidoreductase (MNXR35573_i), EC 3.2.1.14
   H2O + chitin <-> N-acetyl-D-glucosamine + chitin  (intracellular)
   Genes: C427_1543

33. [1,4-(N-Acetyl-beta-D-glucosaminyl)]n glycanohydrolase (MNXR35709_i), EC 3.2.1.14
   H2O + chitin <-> N-acetyl-D-glucosaminide + chitin  (intracellular)
   Genes: C427_1543

34. UDP-N-acetylglucosamine hydro-lyase (inverting; UDP-2-acetamido-2,6-dideoxy-beta-L-arabino-hexos-4-ulose-forming) (MNXR13250_i), EC 4.2.1.115
   UDP-N-acetyl-alpha-D-glucosamine(2-) <-> UDP-2-acetamido-2,6-dideoxy-beta-L-arabino-hex-4-ulose + H2O  (intracellular)
   Genes: C427_3693

35. phosphoenolpyruvate:N-acetyl-D-mannosamine-6-phosphate C-(1-carboxyvinyl)transferase (phosphate-hydrolysing, 2-carboxy-2-oxoethyl-forming) (MNXR54955_i), EC 2.5.1.56, 2.5.1.57
   N-acetyl-D-mannosamine-6-phosphate + H2O + phosphoenolpyruvate <-> N-acetylneuraminate-9-phosphate + phosphate  (intracellular)
   Genes: C427_3689

Genes: C427_3197, C427_0714, C427_3209, C427_4551, C427_1655, C427_1654, C427_1059, C427_1057, C427_1622, C427_5101, C427_5099, C427_0581, C427_4378, C427_0353, C427_2836, C427_4161, C427_4036, C427_0583, C427_3691, C427_0351, C427_4377, C427_3464, C427_5077, C427_5191, C427_3689, C427_4322, C427_3121, C427_4300, C427_4326, C427_1543, C427_3693